AGORA2 Lactobacillus rhamnosus GG ATCC 53103: Urea cycle
Organism: Lactobacillus rhamnosus GG ATCC 53103
4 reactions and 1 gene.
Reactions are grouped by the subsystem they have in other AGORA2 strains.

1. Arginase, EC 3.5.3.1
   L-arginine + H2O => Ornithine + Urea  (cytoplasm)
   Rhea 20572; KEGG R00551; MetaNetX MNXR95945

2. Ornithine Decarboxylase, EC 4.1.1.17
   H+ + Ornithine => CO2 + Putrescine  (cytoplasm)
   Genes: 568703.33.peg.1703
   Rhea 22967; KEGG R00670; MetaNetX MNXR102209

3. Spermidine Synthase, EC 2.5.1.16
   S-Adenosylmethioninamine + Putrescine => 5-Methylthioadenosine + H+ + Spermidine  (cytoplasm)
   KEGG R01920; MetaNetX MNXR95860

4. L-Glutamate 5-Semialdehyde Dehydratase (Spontaneous)
   L-Glutamate 5-semialdehyde => 1-Pyrroline-5-carboxylate + H2O + H+  (cytoplasm)
   Rhea 28237; KEGG R03314; MetaNetX MNXR99897